beta-Alanine metabolism in Clostridium beijerinckii NCIMB 8052
Subsystem of AGORA 1.03 Clostridium beijerinckii NCIMB 8052, a genome-scale metabolic model of Clostridium beijerinckii NCIMB 8052. It holds 4 reactions and 5 genes.

1. Aminobutyraldehyde Dehydrogenase, EC 1.2.1.-, 1.2.1.19, 1.2.1.3
   4-Aminobutanal + H2O + NAD+ → 4-Aminobutanoate + 2 H+ + NADH  (cytosol)
   Genes: (g.689.peg.1637 or g.689.peg.5066) or (g.689.peg.286 or g.689.peg.4111)

2. 4-Aminobutyraldehyde:nad[c]+ oxidoreductase
   4-Aminobutanal + H2O + NADP+ ⇌ 4-Aminobutanoate + 2 H+ + NADPH  (cytosol)
   Genes: g.689.peg.1637 or g.689.peg.5066

3. Aspartate 1-Decarboxylase, EC 4.1.1.11, 4.1.1.15
   L-aspartate(1-) + H+ → beta-alanine + CO2  (cytosol)
   Genes: 290402.34.peg.2574

4. Beta-Aminopropion Aldehyde:NAD+ Oxidoreductase
   beta-Aminopropion aldehyde + H2O + NAD+ → beta-alanine + 2 H+ + NADH  (cytosol)
   Genes: g.689.peg.5066 or g.689.peg.1637